One subsystem of blankName (saracardoso/Metabolic_Models), a genome-scale metabolic model of Homo sapiens: 4034 reactions and 586 genes (part 7 of 20).

reaction | equation | compartment | EC | gene rule | PMID
MAR05574 | isoleucine [cytosol] + valine [extracellular] => isoleucine [extracellular] + valine [cytosol] | several | - | SLC7A5 | 14770309, 14770310 Closed in the default model.
MAR05816 | isoleucine [extracellular] + methionine [cytosol] + Na+ [extracellular] => isoleucine [cytosol] + methionine [extracellular] + Na+ [cytosol] | several | - | SLC7A6 | 14770309, 14770310
MAR05576 | isoleucine [cytosol] + threonine [extracellular] => isoleucine [extracellular] + threonine [cytosol] | several | - | SLC7A5 | 14770309, 14770310 Closed in the default model.
MAR05817 | isoleucine [extracellular] + Na+ [extracellular] + tryptophan [cytosol] => isoleucine [cytosol] + Na+ [cytosol] + tryptophan [extracellular] | several | - | SLC7A6 | 14770309, 14770310
MAR05646 | isoleucine [cytosol] + Na+ [extracellular] + serine [extracellular] => isoleucine [extracellular] + Na+ [cytosol] + serine [cytosol] | several | - | SLC7A6 or SLC7A5 | 14770309, 14770310
MAR05818 | isoleucine [extracellular] + Na+ [extracellular] + phenylalanine [cytosol] => isoleucine [cytosol] + Na+ [cytosol] + phenylalanine [extracellular] | several | - | SLC7A6 | 14770309, 14770310
MAR05661 | isoleucine [cytosol] + methionine [extracellular] + Na+ [extracellular] => isoleucine [extracellular] + methionine [cytosol] + Na+ [cytosol] | several | - | SLC7A6 or SLC7A5 | 14770309, 14770310
MAR05819 | isoleucine [extracellular] + Na+ [extracellular] + tyrosine [cytosol] => isoleucine [cytosol] + Na+ [cytosol] + tyrosine [extracellular] | several | - | SLC7A6 | 14770309, 14770310
MAR05676 | isoleucine [cytosol] + Na+ [extracellular] + tryptophan [extracellular] => isoleucine [extracellular] + Na+ [cytosol] + tryptophan [cytosol] | several | - | SLC7A6 or SLC7A5 | 14770309, 14770310
MAR05821 | isoleucine [extracellular] + leucine [cytosol] + Na+ [extracellular] => isoleucine [cytosol] + leucine [extracellular] + Na+ [cytosol] | several | - | SLC7A6 | 14770309, 14770310
MAR05691 | isoleucine [cytosol] + Na+ [extracellular] + phenylalanine [extracellular] => isoleucine [extracellular] + Na+ [cytosol] + phenylalanine [cytosol] | several | - | SLC7A6 | 14770309, 14770310
MAR05822 | isoleucine [extracellular] + Na+ [extracellular] + proline [cytosol] => isoleucine [cytosol] + Na+ [cytosol] + proline [extracellular] | several | - | SLC7A6 | 14770309, 14770310
MAR05706 | isoleucine [cytosol] + Na+ [extracellular] + tyrosine [extracellular] => isoleucine [extracellular] + Na+ [cytosol] + tyrosine [cytosol] | several | - | SLC7A6 | 14770309, 14770310
MAR05824 | isoleucine [extracellular] + Na+ [extracellular] + valine [cytosol] => isoleucine [cytosol] + Na+ [cytosol] + valine [extracellular] | several | - | SLC7A6 | 14770309, 14770310
MAR05736 | isoleucine [cytosol] + leucine [extracellular] + Na+ [extracellular] => isoleucine [extracellular] + leucine [cytosol] + Na+ [cytosol] | several | - | SLC7A6 | 14770309, 14770310
MAR05825 | isoleucine [extracellular] + Na+ [extracellular] + threonine [cytosol] => isoleucine [cytosol] + Na+ [cytosol] + threonine [extracellular] | several | - | SLC7A6 | 14770309, 14770310
MAR05751 | isoleucine [cytosol] + Na+ [extracellular] + proline [extracellular] => isoleucine [extracellular] + Na+ [cytosol] + proline [cytosol] | several | - | SLC7A6 | 14770309, 14770310
MAR05826 | homoserine [cytosol] + isoleucine [extracellular] + Na+ [extracellular] => homoserine [extracellular] + isoleucine [cytosol] + Na+ [cytosol] | several | - | SLC7A6 | 14770309, 14770310
MAR06379 | homoserine [extracellular] + Na+ [extracellular] => homoserine [cytosol] + Na+ [cytosol] | several | - | SLC7A2 or SLC7A1 or SLC7A3 | 12845534, 10823827, 11452978, 15632147 Closed in the default model.
MAR05780 | homoserine [cytosol] + Na+ [extracellular] + valine [extracellular] => homoserine [extracellular] + Na+ [cytosol] + valine [cytosol] | several | - | SLC7A6 | 14770309, 14770310
MAR06383 | H+ [cytosol] + homoserine [extracellular] + Na+ [extracellular] => H+ [extracellular] + homoserine [cytosol] + Na+ [cytosol] | several | - | SLC7A2 or SLC7A1 or SLC7A3 | 12845534 Closed in the default model.
MAR05795 | homoserine [cytosol] + Na+ [extracellular] + threonine [extracellular] => homoserine [extracellular] + Na+ [cytosol] + threonine [cytosol] | several | - | SLC7A6 | 14770309, 14770310
MAR05547 | threonine [cytosol] + tyrosine [extracellular] <=> threonine [extracellular] + tyrosine [cytosol] | several | - | SLC7A5 or SLC4A5 | 14770309, 14770310
MAR05326 | Na+ [extracellular] + threonine [extracellular] => Na+ [cytosol] + threonine [cytosol] | several | - | SLC6A15 or SLC38A1 or SLC38A2 or SLC38A4 or SLC6A14 | 12845534, 10823827, 11452978, 15632147 Closed in the default model.
MAR05572 | threonine [cytosol] + valine [extracellular] => threonine [extracellular] + valine [cytosol] | several | - | SLC7A5 | 14770309, 14770310 Closed in the default model.
MAR05509 | serine [cytosol] + threonine [extracellular] => serine [extracellular] + threonine [cytosol] | several | - | SLC7A5 | 14770309, 14770310 Closed in the default model.
MAR05079 | serine [extracellular] => serine [cytosol] | several | - | (SLC7A8 and SLC3A2) or SLC7A2 or SLC7A5 or SLC36A1 or SLC7A10 or SLC7A1 or SLC43A1 or SLC7A7 or SLC7A3 or SLC43A2 | 12930836, 16288981, 911815, 10049700, 10574970, 11389679, 11557028, 11564694, 12824232, 14574404 Closed in the default model.
MAR05501 | serine [cytosol] + tryptophan [extracellular] => serine [extracellular] + tryptophan [cytosol] | several | - | SLC7A5 | 14770309, 14770310 Closed in the default model.
MAR05506 | proline [cytosol] + serine [extracellular] => proline [extracellular] + serine [cytosol] | several | - | SLC7A5 | 14770309, 14770310 Closed in the default model.
MAR05322 | Na+ [extracellular] + proline [extracellular] => Na+ [cytosol] + proline [cytosol] | several | - | SLC6A7 or SLC6A15 or SLC38A1 or SLC38A2 or SLC38A4 or SLC6A20 | 12845534, 10823827, 11452978, 15632147 Closed in the default model.
MAR05087 | proline [cytosol] => proline [extracellular] | several | - | SLC7A2 or SLC7A8 or SLC7A5 or SLC36A1 or SLC7A1 or SLC43A1 or SLC7A7 or SLC7A3 or SLC43A2 | 12930836, 16288981, 911815, 10049700, 10574970, 11389679, 11557028, 11564694, 12824232, 14574404 Closed in the default model.
MAR05517 | methionine [cytosol] + proline [extracellular] => methionine [extracellular] + proline [cytosol] | several | - | SLC7A5 | 14770309, 14770310 Closed in the default model.
MAR05650 | methionine [extracellular] + Na+ [extracellular] + serine [cytosol] => methionine [cytosol] + Na+ [cytosol] + serine [extracellular] | several | - | SLC7A6 or SLC7A5 | 14770309, 14770310
MAR05512 | methionine [cytosol] + tryptophan [extracellular] => methionine [extracellular] + tryptophan [cytosol] | several | - | SLC7A5 | 14770309, 14770310 Closed in the default model.
MAR05651 | methionine [extracellular] + Na+ [extracellular] + tryptophan [cytosol] => methionine [cytosol] + Na+ [cytosol] + tryptophan [extracellular] | several | - | SLC7A6 or SLC7A5 | 14770309, 14770310
MAR05514 | methionine [cytosol] + tyrosine [extracellular] => methionine [extracellular] + tyrosine [cytosol] | several | - | SLC7A5 | 14770309, 14770310 Closed in the default model.
MAR05652 | methionine [extracellular] + Na+ [extracellular] + phenylalanine [cytosol] => methionine [cytosol] + Na+ [cytosol] + phenylalanine [extracellular] | several | - | SLC7A6 or SLC7A5 | 14770309, 14770310
MAR05519 | methionine [cytosol] + valine [extracellular] => methionine [extracellular] + valine [cytosol] | several | - | SLC7A5 | 14770309, 14770310 Closed in the default model.
MAR05653 | methionine [extracellular] + Na+ [extracellular] + tyrosine [cytosol] => methionine [cytosol] + Na+ [cytosol] + tyrosine [extracellular] | several | - | SLC7A6 or SLC7A5 | 14770309, 14770310
MAR05520 | methionine [cytosol] + threonine [extracellular] => methionine [extracellular] + threonine [cytosol] | several | - | SLC7A5 | 14770309, 14770310 Closed in the default model.
MAR05655 | leucine [cytosol] + methionine [extracellular] + Na+ [extracellular] => leucine [extracellular] + methionine [cytosol] + Na+ [cytosol] | several | - | SLC7A6 or SLC7A5 | 14770309, 14770310
MAR05725 | leucine [extracellular] + Na+ [extracellular] + serine [cytosol] => leucine [cytosol] + Na+ [cytosol] + serine [extracellular] | several | - | SLC7A6 | 14770309, 14770310
MAR05526 | leucine [cytosol] + tryptophan [extracellular] => leucine [extracellular] + tryptophan [cytosol] | several | - | SLC7A5 | 14770309, 14770310 Closed in the default model.
MAR05726 | leucine [extracellular] + methionine [cytosol] + Na+ [extracellular] => leucine [cytosol] + methionine [extracellular] + Na+ [cytosol] | several | - | SLC7A6 | 14770309, 14770310
MAR05543 | leucine [cytosol] + tyrosine [extracellular] => leucine [extracellular] + tyrosine [cytosol] | several | - | SLC7A5 | 14770309, 14770310 Closed in the default model.
MAR05727 | leucine [extracellular] + Na+ [extracellular] + tryptophan [cytosol] => leucine [cytosol] + Na+ [cytosol] + tryptophan [extracellular] | several | - | SLC7A6 | 14770309, 14770310
MAR05557 | leucine [cytosol] + proline [extracellular] => leucine [extracellular] + proline [cytosol] | several | - | SLC7A5 | 14770309, 14770310 Closed in the default model.
MAR05728 | leucine [extracellular] + Na+ [extracellular] + phenylalanine [cytosol] => leucine [cytosol] + Na+ [cytosol] + phenylalanine [extracellular] | several | - | SLC7A6 | 14770309, 14770310
MAR05559 | leucine [cytosol] + valine [extracellular] => leucine [extracellular] + valine [cytosol] | several | - | SLC7A5 | 14770309, 14770310 Closed in the default model.
MAR05729 | leucine [extracellular] + Na+ [extracellular] + tyrosine [cytosol] => leucine [cytosol] + Na+ [cytosol] + tyrosine [extracellular] | several | - | SLC7A6 | 14770309, 14770310
MAR05560 | leucine [cytosol] + threonine [extracellular] => leucine [extracellular] + threonine [cytosol] | several | - | SLC7A5 | 14770309, 14770310 Closed in the default model.
MAR05731 | leucine [extracellular] + Na+ [extracellular] + proline [cytosol] => leucine [cytosol] + Na+ [cytosol] + proline [extracellular] | several | - | SLC7A6 | 14770309, 14770310
MAR05640 | leucine [cytosol] + Na+ [extracellular] + serine [extracellular] => leucine [extracellular] + Na+ [cytosol] + serine [cytosol] | several | - | SLC7A6 or SLC7A5 | 14770309, 14770310
MAR05733 | leucine [extracellular] + Na+ [extracellular] + valine [cytosol] => leucine [cytosol] + Na+ [cytosol] + valine [extracellular] | several | - | SLC7A6 | 14770309, 14770310
MAR05670 | leucine [cytosol] + Na+ [extracellular] + tryptophan [extracellular] => leucine [extracellular] + Na+ [cytosol] + tryptophan [cytosol] | several | - | SLC7A6 or SLC7A5 | 14770309, 14770310
MAR05734 | leucine [extracellular] + Na+ [extracellular] + threonine [cytosol] => leucine [cytosol] + Na+ [cytosol] + threonine [extracellular] | several | - | SLC7A6 | 14770309, 14770310
MAR05685 | leucine [cytosol] + Na+ [extracellular] + phenylalanine [extracellular] => leucine [extracellular] + Na+ [cytosol] + phenylalanine [cytosol] | several | - | SLC7A6 | 14770309, 14770310
MAR05874 | leucine [extracellular] + Na+ [extracellular] + ornithine [cytosol] => leucine [cytosol] + Na+ [cytosol] + ornithine [extracellular] | several | - | SLC7A6 | 14770309, 14770310
MAR05700 | leucine [cytosol] + Na+ [extracellular] + tyrosine [extracellular] => leucine [extracellular] + Na+ [cytosol] + tyrosine [cytosol] | several | - | SLC7A6 | 14770309, 14770310
MAR09595 | chloride [extracellular] + leucine [extracellular] + 2 Na+ [extracellular] => chloride [cytosol] + leucine [cytosol] + 2 Na+ [cytosol] | several | - | SLC6A9 or SLC6A14 | - Closed in the default model.
MAR05746 | leucine [cytosol] + Na+ [extracellular] + proline [extracellular] => leucine [extracellular] + Na+ [cytosol] + proline [cytosol] | several | - | SLC7A6 | 14770309, 14770310
Leucine Transport by B0At3 | chloride [extracellular] + leucine [extracellular] + Na+ [extracellular] => chloride [cytosol] + leucine [cytosol] + Na+ [cytosol] | several | - | CLTRN and SLC6A18 | - Closed in the default model.
MAR05776 | leucine [cytosol] + Na+ [extracellular] + valine [extracellular] => leucine [extracellular] + Na+ [cytosol] + valine [cytosol] | several | - | SLC7A6 | 14770309, 14770310
Transport of 3-O-Methyldopa | leucine [cytosol] + 3-O-methyldopa [extracellular] <=> 3-O-methyldopa [cytosol] + leucine [extracellular] | several | - | - | 2095572
Transport of 3-Methoxy-Tyrosine into Mitochondrial | 3-O-methyldopa [cytosol] => 3-O-methyldopa [mitochondria] | several | - | - | - Closed in the default model.
MAR05089 | valine [cytosol] => valine [extracellular] | several | - | (SLC7A8 and SLC3A2) or SLC7A2 or SLC7A5 or SLC36A1 or SLC7A1 or SLC43A1 or SLC7A7 or SLC7A3 or SLC43A2 | 12930836, 16288981, 911815, 10049700, 10574970, 11389679, 11557028, 11564694, 12824232, 14574404 Closed in the default model.
MAR05314 | Na+ [extracellular] + valine [extracellular] => Na+ [cytosol] + valine [cytosol] | several | - | SLC6A15 or SLC6A19 or SLC6A14 | 12930836, 17322374 Closed in the default model.
MAR05529 | tryptophan [cytosol] + valine [extracellular] <=> tryptophan [extracellular] + valine [cytosol] | several | - | SLC7A5 or ABCA1 | 14770309, 14770310
MAR05317 | Na+ [extracellular] + tryptophan [extracellular] => Na+ [cytosol] + tryptophan [cytosol] | several | - | SLC6A19 or SLC6A14 | - Closed in the default model.
MAR05080 | tryptophan [cytosol] => tryptophan [extracellular] | several | - | (SLC7A8 and SLC3A2) or SLC7A2 or SLC7A5 or SLC16A10 or SLC36A1 or SLC7A1 or SLC43A1 or SLC7A7 or SLC7A3 or SLC43A2 | 12930836, 16288981, 911815, 10049700, 10574970, 11389679, 11557028, 11564694, 12824232, 14574404 Closed in the default model.
MAR05523 | phenylalanine [cytosol] + tryptophan [extracellular] => phenylalanine [extracellular] + tryptophan [cytosol] | several | - | SLC7A5 | 14770309, 14770310 Closed in the default model.
MAR05533 | phenylalanine [cytosol] + tyrosine [extracellular] <=> phenylalanine [extracellular] + tyrosine [cytosol] | several | - | SLC7A5 or ABCA1 | 14770309, 14770310
MAR05536 | phenylalanine [cytosol] + proline [extracellular] <=> phenylalanine [extracellular] + proline [cytosol] | several | - | SLC7A5 or ABCA1 | 14770309, 14770310
MAR05538 | phenylalanine [cytosol] + valine [extracellular] <=> phenylalanine [extracellular] + valine [cytosol] | several | - | SLC7A5 or ABCA1 | 14770309, 14770310
MAR05680 | Na+ [extracellular] + phenylalanine [extracellular] + serine [cytosol] => Na+ [cytosol] + phenylalanine [cytosol] + serine [extracellular] | several | - | SLC7A6 | 14770309, 14770310
MAR05637 | Na+ [extracellular] + phenylalanine [cytosol] + serine [extracellular] => Na+ [cytosol] + phenylalanine [extracellular] + serine [cytosol] | several | - | SLC7A6 or SLC7A5 | 14770309, 14770310
MAR05681 | methionine [cytosol] + Na+ [extracellular] + phenylalanine [extracellular] => methionine [extracellular] + Na+ [cytosol] + phenylalanine [cytosol] | several | - | SLC7A6 | 14770309, 14770310
MAR05656 | methionine [extracellular] + Na+ [extracellular] + proline [cytosol] => methionine [cytosol] + Na+ [cytosol] + proline [extracellular] | several | - | SLC7A6 or SLC7A5 | 14770309, 14770310
MAR05635 | methionine [cytosol] + Na+ [extracellular] + serine [extracellular] => methionine [extracellular] + Na+ [cytosol] + serine [cytosol] | several | - | SLC7A6 or SLC7A5 | 14770309, 14770310
MAR05658 | methionine [extracellular] + Na+ [extracellular] + valine [cytosol] => methionine [cytosol] + Na+ [cytosol] + valine [extracellular] | several | - | SLC7A6 or SLC7A5 | 14770309, 14770310
MAR05666 | methionine [cytosol] + Na+ [extracellular] + tryptophan [extracellular] => methionine [extracellular] + Na+ [cytosol] + tryptophan [cytosol] | several | - | SLC7A6 or SLC7A5 | 14770309, 14770310
MAR05659 | methionine [extracellular] + Na+ [extracellular] + threonine [cytosol] => methionine [cytosol] + Na+ [cytosol] + threonine [extracellular] | several | - | SLC7A6 or SLC7A5 | 14770309, 14770310
MAR05696 | methionine [cytosol] + Na+ [extracellular] + tyrosine [extracellular] => methionine [extracellular] + Na+ [cytosol] + tyrosine [cytosol] | several | - | SLC7A6 | 14770309, 14770310
MAR09597 | chloride [extracellular] + methionine [extracellular] + 2 Na+ [extracellular] => chloride [cytosol] + methionine [cytosol] + 2 Na+ [cytosol] | several | - | SLC6A9 or SLC6A14 | - Closed in the default model.
MAR05741 | methionine [cytosol] + Na+ [extracellular] + proline [extracellular] => methionine [extracellular] + Na+ [cytosol] + proline [cytosol] | several | - | SLC7A6 | 14770309, 14770310
Methionine Transport by B0At3 | chloride [extracellular] + methionine [extracellular] + Na+ [extracellular] => chloride [cytosol] + methionine [cytosol] + Na+ [cytosol] | several | - | CLTRN and SLC6A18 | - Closed in the default model.
MAR05771 | methionine [cytosol] + Na+ [extracellular] + valine [extracellular] => methionine [extracellular] + Na+ [cytosol] + valine [cytosol] | several | - | SLC7A6 | 14770309, 14770310
MAR05643 | Na+ [extracellular] + serine [extracellular] + valine [cytosol] => Na+ [cytosol] + serine [cytosol] + valine [extracellular] | several | - | SLC7A6 or SLC7A5 | 14770309, 14770310
MAR05503 | serine [cytosol] + tyrosine [extracellular] => serine [extracellular] + tyrosine [cytosol] | several | - | SLC7A5 | 14770309, 14770310 Closed in the default model.
MAR05636 | Na+ [extracellular] + serine [extracellular] + tryptophan [cytosol] => Na+ [cytosol] + serine [cytosol] + tryptophan [extracellular] | several | - | SLC7A6 or SLC7A5 | 14770309, 14770310
MAR05508 | serine [cytosol] + valine [extracellular] => serine [extracellular] + valine [cytosol] | several | - | SLC7A5 | 14770309, 14770310 Closed in the default model.
MAR05638 | Na+ [extracellular] + serine [extracellular] + tyrosine [cytosol] => Na+ [cytosol] + serine [cytosol] + tyrosine [extracellular] | several | - | SLC7A6 or SLC7A5 | 14770309, 14770310
MAR05665 | Na+ [extracellular] + serine [cytosol] + tryptophan [extracellular] => Na+ [cytosol] + serine [extracellular] + tryptophan [cytosol] | several | - | SLC7A6 or SLC7A5 | 14770309, 14770310
MAR05641 | Na+ [extracellular] + proline [cytosol] + serine [extracellular] => Na+ [cytosol] + proline [extracellular] + serine [cytosol] | several | - | SLC7A6 or SLC7A5 | 14770309, 14770310
MAR05527 | proline [cytosol] + tryptophan [extracellular] <=> proline [extracellular] + tryptophan [cytosol] | several | - | SLC7A5 or ABCA1 | 14770309, 14770310
MAR05740 | Na+ [extracellular] + proline [extracellular] + serine [cytosol] => Na+ [cytosol] + proline [cytosol] + serine [extracellular] | several | - | SLC7A6 | 14770309, 14770310
MAR05544 | proline [cytosol] + tyrosine [extracellular] => proline [extracellular] + tyrosine [cytosol] | several | - | SLC7A5 | 14770309, 14770310 Closed in the default model.
MAR05742 | Na+ [extracellular] + proline [extracellular] + tryptophan [cytosol] => Na+ [cytosol] + proline [cytosol] + tryptophan [extracellular] | several | - | SLC7A6 | 14770309, 14770310
MAR05564 | proline [cytosol] + valine [extracellular] => proline [extracellular] + valine [cytosol] | several | - | SLC7A5 | 14770309, 14770310 Closed in the default model.
MAR05743 | Na+ [extracellular] + phenylalanine [cytosol] + proline [extracellular] => Na+ [cytosol] + phenylalanine [extracellular] + proline [cytosol] | several | - | SLC7A6 | 14770309, 14770310
MAR05682 | Na+ [extracellular] + phenylalanine [extracellular] + tryptophan [cytosol] => Na+ [cytosol] + phenylalanine [cytosol] + tryptophan [extracellular] | several | - | SLC7A6 | 14770309, 14770310
MAR05667 | Na+ [extracellular] + phenylalanine [cytosol] + tryptophan [extracellular] => Na+ [cytosol] + phenylalanine [extracellular] + tryptophan [cytosol] | several | - | SLC7A6 or SLC7A5 | 14770309, 14770310
MAR05683 | Na+ [extracellular] + phenylalanine [extracellular] + tyrosine [cytosol] => Na+ [cytosol] + phenylalanine [cytosol] + tyrosine [extracellular] | several | - | SLC7A6 | 14770309, 14770310
MAR05698 | Na+ [extracellular] + phenylalanine [cytosol] + tyrosine [extracellular] => Na+ [cytosol] + phenylalanine [extracellular] + tyrosine [cytosol] | several | - | SLC7A6 | 14770309, 14770310
MAR05686 | Na+ [extracellular] + phenylalanine [extracellular] + proline [cytosol] => Na+ [cytosol] + phenylalanine [cytosol] + proline [extracellular] | several | - | SLC7A6 | 14770309, 14770310
MAR05773 | Na+ [extracellular] + phenylalanine [cytosol] + valine [extracellular] => Na+ [cytosol] + phenylalanine [extracellular] + valine [cytosol] | several | - | SLC7A6 | 14770309, 14770310
MAR05688 | Na+ [extracellular] + phenylalanine [extracellular] + valine [cytosol] => Na+ [cytosol] + phenylalanine [cytosol] + valine [extracellular] | several | - | SLC7A6 | 14770309, 14770310
MAR05788 | Na+ [extracellular] + phenylalanine [cytosol] + threonine [extracellular] => Na+ [cytosol] + phenylalanine [extracellular] + threonine [cytosol] | several | - | SLC7A6 | 14770309, 14770310
MAR05689 | Na+ [extracellular] + phenylalanine [extracellular] + threonine [cytosol] => Na+ [cytosol] + phenylalanine [cytosol] + threonine [extracellular] | several | - | SLC7A6 | 14770309, 14770310
MAR05913 | lysine [extracellular] + phenylalanine [cytosol] => lysine [cytosol] + phenylalanine [extracellular] | several | - | SLC7A9 and SLC7A6 and SLC3A1 | 14770309, 14770310 Closed in the default model.
MAR05877 | lysine [cytosol] + Na+ [extracellular] + proline [extracellular] => lysine [extracellular] + Na+ [cytosol] + proline [cytosol] | several | - | SLC7A6 | 14770309, 14770310
MAR05914 | lysine [extracellular] + tyrosine [cytosol] => lysine [cytosol] + tyrosine [extracellular] | several | - | SLC7A9 and SLC7A6 and SLC3A1 | 14770309, 14770310 Closed in the default model.
MAR05887 | lysine [cytosol] + Na+ [extracellular] + valine [extracellular] => lysine [extracellular] + Na+ [cytosol] + valine [cytosol] | several | - | SLC7A6 | 14770309, 14770310
MAR05916 | leucine [cytosol] + lysine [extracellular] => leucine [extracellular] + lysine [cytosol] | several | - | SLC7A9 and SLC7A6 and SLC3A1 | 14770309, 14770310 Closed in the default model.
MAR05892 | lysine [cytosol] + Na+ [extracellular] + threonine [extracellular] => lysine [extracellular] + Na+ [cytosol] + threonine [cytosol] | several | - | SLC7A6 | 14770309, 14770310
MAR05917 | lysine [extracellular] + proline [cytosol] => lysine [cytosol] + proline [extracellular] | several | - | SLC7A9 and SLC7A6 and SLC3A1 | 14770309, 14770310 Closed in the default model.
MAR05902 | isoleucine [extracellular] + lysine [cytosol] + Na+ [extracellular] => isoleucine [cytosol] + lysine [extracellular] + Na+ [cytosol] | several | - | SLC7A6 | 14770309, 14770310
MAR05781 | isoleucine [cytosol] + Na+ [extracellular] + valine [extracellular] => isoleucine [extracellular] + Na+ [cytosol] + valine [cytosol] | several | - | SLC7A6 | 14770309, 14770310
MAR05904 | isoleucine [extracellular] + Na+ [extracellular] + ornithine [cytosol] => isoleucine [cytosol] + Na+ [cytosol] + ornithine [extracellular] | several | - | SLC7A6 | 14770309, 14770310
MAR05796 | isoleucine [cytosol] + Na+ [extracellular] + threonine [extracellular] => isoleucine [extracellular] + Na+ [cytosol] + threonine [cytosol] | several | - | SLC7A6 | 14770309, 14770310
MAR09594 | chloride [extracellular] + isoleucine [extracellular] + 2 Na+ [extracellular] => chloride [cytosol] + isoleucine [cytosol] + 2 Na+ [cytosol] | several | - | SLC6A9 or SLC6A14 | - Closed in the default model.
MAR05922 | isoleucine [cytosol] + lysine [extracellular] => isoleucine [extracellular] + lysine [cytosol] | several | - | SLC7A9 and SLC7A6 and SLC3A1 | 14770309, 14770310 Closed in the default model.
Iso-Leucine Transport by B0At3 | chloride [extracellular] + isoleucine [extracellular] + Na+ [extracellular] => chloride [cytosol] + isoleucine [cytosol] + Na+ [cytosol] | several | - | CLTRN and SLC6A18 | - Closed in the default model.
MAR05954 | isoleucine [cytosol] + ornithine [extracellular] => isoleucine [extracellular] + ornithine [cytosol] | several | - | SLC7A9 and SLC7A6 and SLC3A1 | 14770309, 14770310 Closed in the default model.
MAR05854 | Na+ [extracellular] + ornithine [cytosol] + tryptophan [extracellular] => Na+ [cytosol] + ornithine [extracellular] + tryptophan [cytosol] | several | - | SLC7A6 | 14770309, 14770310
MAR05939 | glycine [cytosol] + ornithine [extracellular] => glycine [extracellular] + ornithine [cytosol] | several | - | SLC7A9 and SLC7A6 and SLC3A1 | 14770309, 14770310 Closed in the default model.
MAR05859 | Na+ [extracellular] + ornithine [cytosol] + phenylalanine [extracellular] => Na+ [cytosol] + ornithine [extracellular] + phenylalanine [cytosol] | several | - | SLC7A6 | 14770309, 14770310
MAR05940 | alanine [cytosol] + ornithine [extracellular] => alanine [extracellular] + ornithine [cytosol] | several | - | SLC7A9 and SLC7A6 and SLC3A1 | 14770309, 14770310 Closed in the default model.
MAR05864 | Na+ [extracellular] + ornithine [cytosol] + tyrosine [extracellular] => Na+ [cytosol] + ornithine [extracellular] + tyrosine [cytosol] | several | - | SLC7A6 | 14770309, 14770310
MAR05941 | glutamine [cytosol] + ornithine [extracellular] => glutamine [extracellular] + ornithine [cytosol] | several | - | SLC7A9 and SLC7A6 and SLC3A1 | 14770309, 14770310 Closed in the default model.
MAR05879 | Na+ [extracellular] + ornithine [cytosol] + proline [extracellular] => Na+ [cytosol] + ornithine [extracellular] + proline [cytosol] | several | - | SLC7A6 | 14770309, 14770310
MAR05942 | ornithine [extracellular] + serine [cytosol] => ornithine [cytosol] + serine [extracellular] | several | - | SLC7A9 and SLC7A6 and SLC3A1 | 14770309, 14770310 Closed in the default model.
MAR05889 | Na+ [extracellular] + ornithine [cytosol] + valine [extracellular] => Na+ [cytosol] + ornithine [extracellular] + valine [cytosol] | several | - | SLC7A6 | 14770309, 14770310
MAR05943 | methionine [cytosol] + ornithine [extracellular] => methionine [extracellular] + ornithine [cytosol] | several | - | SLC7A9 and SLC7A6 and SLC3A1 | 14770309, 14770310 Closed in the default model.
MAR05894 | Na+ [extracellular] + ornithine [cytosol] + threonine [extracellular] => Na+ [cytosol] + ornithine [extracellular] + threonine [cytosol] | several | - | SLC7A6 | 14770309, 14770310
MAR05944 | ornithine [extracellular] + tryptophan [cytosol] => ornithine [cytosol] + tryptophan [extracellular] | several | - | SLC7A9 and SLC7A6 and SLC3A1 | 14770309, 14770310 Closed in the default model.
MAR06301 | lysine [mitochondria] + ornithine [cytosol] + H+ [inner mitochondria] => H+ [mitochondria] + lysine [cytosol] + ornithine [mitochondria] | several | - | SLC25A15 or SLC25A2 | 14598172 Closed in the default model.
MAR06302 | lysine [cytosol] + ornithine [mitochondria] + H+ [inner mitochondria] => H+ [mitochondria] + lysine [mitochondria] + ornithine [cytosol] | several | - | SLC25A15 or SLC25A2 | 14598172
MAR06321 | H+ [cytosol] + lysine [mitochondria] => H+ [mitochondria] + lysine [cytosol] | several | - | SLC25A15 or SLC25A2 | 14598172, 8132483 Closed in the default model.
MAR08016 | lysine [cytosol] => lysine [peroxisome] | several | - | - | -
MAR08918 | lysine [cytosol] <=> lysine [nucleus] | several | - | - | -
MAR05668 | Na+ [extracellular] + tryptophan [extracellular] + tyrosine [cytosol] => Na+ [cytosol] + tryptophan [cytosol] + tyrosine [extracellular] | several | - | SLC7A6 or SLC7A5 | 14770309, 14770310
MAR05524 | tryptophan [cytosol] + tyrosine [extracellular] => tryptophan [extracellular] + tyrosine [cytosol] | several | - | SLC7A5 | 14770309, 14770310 Closed in the default model.
MAR05671 | Na+ [extracellular] + proline [cytosol] + tryptophan [extracellular] => Na+ [cytosol] + proline [extracellular] + tryptophan [cytosol] | several | - | SLC7A6 or SLC7A5 | 14770309, 14770310
MAR05744 | Na+ [extracellular] + proline [extracellular] + tyrosine [cytosol] => Na+ [cytosol] + proline [cytosol] + tyrosine [extracellular] | several | - | SLC7A6 | 14770309, 14770310
MAR05565 | proline [cytosol] + threonine [extracellular] => proline [extracellular] + threonine [cytosol] | several | - | SLC7A5 | 14770309, 14770310 Closed in the default model.
MAR05748 | Na+ [extracellular] + proline [extracellular] + valine [cytosol] => Na+ [cytosol] + proline [cytosol] + valine [extracellular] | several | - | SLC7A6 | 14770309, 14770310
MAR05701 | Na+ [extracellular] + proline [cytosol] + tyrosine [extracellular] => Na+ [cytosol] + proline [extracellular] + tyrosine [cytosol] | several | - | SLC7A6 | 14770309, 14770310
MAR05749 | Na+ [extracellular] + proline [extracellular] + threonine [cytosol] => Na+ [cytosol] + proline [cytosol] + threonine [extracellular] | several | - | SLC7A6 | 14770309, 14770310
MAR05777 | Na+ [extracellular] + proline [cytosol] + valine [extracellular] => Na+ [cytosol] + proline [extracellular] + valine [cytosol] | several | - | SLC7A6 | 14770309, 14770310
MAR06373 | H+ [extracellular] + proline [extracellular] => H+ [cytosol] + proline [cytosol] | several | - | SLC36A1 or SLC36A4 or SLC36A3 or SLC36A2 | 12748860
MAR05792 | Na+ [extracellular] + proline [cytosol] + threonine [extracellular] => Na+ [cytosol] + proline [extracellular] + threonine [cytosol] | several | - | SLC7A6 | 14770309, 14770310
MAR08938 | 2 Na+ [extracellular] + proline [extracellular] => 2 Na+ [cytosol] + proline [cytosol] | several | - | SLC6A7 | - Closed in the default model.
MAR05949 | ornithine [extracellular] + proline [cytosol] => ornithine [cytosol] + proline [extracellular] | several | - | SLC7A9 and SLC7A6 and SLC3A1 | 14770309, 14770310 Closed in the default model.
MAR09617 | chloride [extracellular] + Na+ [extracellular] + proline [extracellular] => chloride [cytosol] + Na+ [cytosol] + proline [cytosol] | several | - | SLC6A7 | - Closed in the default model.
MAR04963 | glutamate [mitochondria] + proline [cytosol] => glutamate [cytosol] + proline [mitochondria] | several | - | - | 11004451, 8898903 Closed in the default model.
MAR04931 | cystine [extracellular] + glutamate [cytosol] => cystine [cytosol] + glutamate [extracellular] | several | - | SLC7A11 and SLC3A2 | 14770309, 14770310
MAR04932 | glutamate [extracellular] + H+ [extracellular] + K+ [cytosol] + 3 Na+ [extracellular] => glutamate [cytosol] + H+ [cytosol] + K+ [extracellular] + 3 Na+ [cytosol] | several | - | SLC1A3 or SLC1A6 or SLC1A1 or SLC1A2 or SLC1A7 | 14530974 Closed in the default model.
MAR05332 | ATP [cytosol] + glutamate [cytosol] + H2O [cytosol] => ADP [cytosol] + glutamate [extracellular] + H+ [cytosol] + Pi [cytosol] | several | - | SLC17A6 or SLC17A7 or SLC17A8 | - Closed in the default model.
MAR05330 | glutamate [extracellular] + Na+ [extracellular] => glutamate [cytosol] + Na+ [cytosol] | several | - | SLC1A3 or SLC1A6 or SLC1A1 or SLC1A2 or SLC1A7 or SLC6A19 or SLC25A20 | 10823827 Closed in the default model.
MAR03825 | aspartate [mitochondria] + glutamate [cytosol] + H+ [inner mitochondria] => aspartate [cytosol] + glutamate [mitochondria] + H+ [mitochondria] | several | - | SLC25A13 or SLC25A12 | 14598172, 18406340
MAR09737 | aspartate [cytosol] => aspartate [extracellular] | several | - | - | - Closed in the default model.
MAR05328 | aspartate [extracellular] + Na+ [extracellular] => aspartate [cytosol] + Na+ [cytosol] | several | - | SLC1A3 or SLC1A6 or SLC1A1 or SLC1A2 or SLC25A20 | 10823827 Closed in the default model.
MAR03863 | 3-sulfinoalanine [cytosol] + aspartate [mitochondria] <=> 3-sulfinoalanine [mitochondria] + aspartate [cytosol] | several | - | SLC25A13 or SLC25A12 | -
MAR03864 | 3-sulfinoalanine [mitochondria] + glutamate [cytosol] + H+ [inner mitochondria] => 3-sulfinoalanine [cytosol] + glutamate [mitochondria] + H+ [mitochondria] | several | - | SLC25A13 or SLC25A12 | -
MAR05447 | aspartate [extracellular] + H+ [extracellular] + K+ [cytosol] + 3 Na+ [extracellular] => aspartate [cytosol] + H+ [cytosol] + K+ [extracellular] + 3 Na+ [cytosol] | several | - | SLC1A3 or SLC1A6 or SLC1A1 or SLC1A2 or SLC1A7 | 14530974 Closed in the default model.
Aspartate Intake by System Asct-1 Transporter | aspartate [extracellular] + Na+ [extracellular] + proline [cytosol] => aspartate [cytosol] + Na+ [cytosol] + proline [extracellular] | several | - | SLC1A4 | 14502423, 11824937
Transport of L-Proline by the Apical Imino Amino Acid Transporters | chloride [extracellular] + 2 Na+ [extracellular] + proline [extracellular] => chloride [cytosol] + 2 Na+ [cytosol] + proline [cytosol] | several | - | CLTRN and SLC6A20 | 19657969, 15632147, 18195088, 18400692 Closed in the default model.
MAR05125 | proline [cytosol] + H+ [inner mitochondria] => H+ [mitochondria] + proline [mitochondria] | several | - | - | 11004451 Closed in the default model.
MAR05126 | proline [mitochondria] + H+ [inner mitochondria] => H+ [mitochondria] + proline [cytosol] | several | - | - | -
Transport of L-Proline   via Proton Symport, Reversible, Lysosomal | H+ [lysosome] + proline [lysosome] <=> H+ [cytosol] + proline [cytosol] | several | 1.14.11.2 | SLC36A1 | 11390972, 11959859
Transport of L-Proline, Mitochondrial | proline [cytosol] => proline [mitochondria] | several | 1.5.99.8 | - | - Closed in the default model.
Hydrolysis of Glycylproline | H2O + L-Prolinylglycine <=> glycine + proline | cytosol | - | PEPD | 15552267
MAR07737 | ATP [cytosol] + 3 glycine [cytosol] + H2O [cytosol] => ADP [cytosol] + 3 glycine [extracellular] + H+ [cytosol] + Pi [cytosol] | several | - | SLC32A1 | - Closed in the default model.
MAR05124 | glycine [cytosol] <=> glycine [mitochondria] | several | - | SLC25A38 | 27476175
MAR03848 | glycine [cytosol] <=> glycine [peroxisome] | several | - | - | -
Transport of Glycine   via Proton Symport, Reversible, Lysosomal | glycine [lysosome] + H+ [lysosome] <=> glycine [cytosol] + H+ [cytosol] | several | 2.7.1.31 | SLC36A1 | 11390972, 11959859
Secretion of Glycine  via Secretory Vesicle (ATP Driven) | ATP [cytosol] + glycine [cytosol] + H2O [cytosol] => ADP [cytosol] + glycine [extracellular] + H+ [cytosol] + Pi [cytosol] | several | - | SLC32A1 | 12750892, 15383652 Closed in the default model.
Hydrolysis of Glycylsarcosine for Uptake | H2O + Glycylsarcosine <=> glycine + sarcosine | cytosol | - | TPP1 | 6746633, 4778946, 7171621, 3293467
Hydrolysis of Glycylleucine | H2O + Glycylleucine <=> glycine + leucine | cytosol | - | DPEP1 or CNDP2 | 4074331, 964683
Hydrolysis of Prolylglycine | H2O + Glycylproline <=> glycine + proline | cytosol | - | PEPD | 14580160, 2317925, 18340504
Glutamate Intake by System Asct-1 Transporter | glutamate [extracellular] + Na+ [extracellular] + proline [cytosol] => glutamate [cytosol] + Na+ [cytosol] + proline [extracellular] | several | - | SLC1A4 | 14502423, 11824937
MAR05122 | glutamate [cytosol] + H+ [cytosol] => glutamate [mitochondria] + H+ [mitochondria] | several | - | SLC25A22 or SLC25A18 | 14598172, 8132483 Closed in the default model.
MAR08888 | glutamate [cytosol] <=> glutamate [endoplasmic reticulum] | several | - | - | -
Orotate-Glutamate Antiport | glutamate [cytosol] + orotate [extracellular] <=> glutamate [extracellular] + orotate [cytosol] | several | 3.1.1.31 | SLC22A7 | -
Glutamate Transport by B0At3 | chloride [extracellular] + glutamate [extracellular] + Na+ [extracellular] => chloride [cytosol] + glutamate [cytosol] + Na+ [cytosol] | several | - | CLTRN and SLC6A18 | - Closed in the default model.
MAR04875 | orotate [cytosol] => orotate [extracellular] | several | - | - | 7419607 Closed in the default model.
Orotate Transporter | H+ [extracellular] + orotate [extracellular] => H+ [cytosol] + orotate [cytosol] | several | - | - | 21749716 Closed in the default model.
MAR05791 | leucine [cytosol] + Na+ [extracellular] + threonine [extracellular] => leucine [extracellular] + Na+ [cytosol] + threonine [cytosol] | several | - | SLC7A6 | 14770309, 14770310
MAR05644 | Na+ [extracellular] + serine [extracellular] + threonine [cytosol] => Na+ [cytosol] + serine [cytosol] + threonine [extracellular] | several | - | SLC7A6 or SLC1A5 or SLC1A4 | 14770309, 14770310
MAR05695 | Na+ [extracellular] + serine [cytosol] + tyrosine [extracellular] => Na+ [cytosol] + serine [extracellular] + tyrosine [cytosol] | several | - | SLC7A6 | 14770309, 14770310
MAR06374 | H+ [extracellular] + serine [extracellular] => H+ [cytosol] + serine [cytosol] | several | - | SLC36A1 or SLC36A4 or SLC36A3 or SLC36A2 | 12748860
MAR05770 | Na+ [extracellular] + serine [cytosol] + valine [extracellular] => Na+ [cytosol] + serine [extracellular] + valine [cytosol] | several | - | SLC7A6 | 14770309, 14770310
MAR06375 | Na+ [extracellular] + serine [extracellular] => Na+ [cytosol] + serine [cytosol] | several | - | SLC6A15 or SLC38A1 or SLC38A2 or SLC38A4 or SLC6A19 or SLC6A14 | 12845534, 10823827, 11452978, 15632147 Closed in the default model.
MAR05785 | Na+ [extracellular] + serine [cytosol] + threonine [extracellular] => Na+ [cytosol] + serine [extracellular] + threonine [cytosol] | several | - | SLC7A6 or SLC1A5 or SLC1A4 | 14770309, 14770310
MAR06381 | H+ [cytosol] + Na+ [extracellular] + serine [extracellular] => H+ [extracellular] + Na+ [cytosol] + serine [cytosol] | several | - | SLC38A5 or SLC38A1 or SLC38A2 or SLC38A4 or SLC6A14 | 12845534 Closed in the default model.
MAR08687 | cystine [extracellular] + serine [cytosol] => cystine [cytosol] + serine [extracellular] | several | - | SLC7A9 and SLC7A6 and SLC3A1 | - Closed in the default model.

Subsystem: Transport reactions